One subsystem of bin11.mdl (vicru93/Community-scale-metabolic-modelling-in-AD), a genome-scale metabolic model of an organism or community that the file does not name: 3 reactions and 8 genes.
The model file names no subsystems; reactions are grouped by the subsystem or pathway that their identifiers have in BiGG, VMH, KEGG or MetaCyc, so a group may be only a fragment of its pathway.

1. ATP:alpha-D-glucose-1-phosphate adenylyltransferase, EC 2.7.7.27
   ATP + Glucose-1-phosphate => PPi + ADPglucose  (cytosol)
   Genes: bin11_IDBA_re-assembly_contigs.fa_assembly.RAST.CDS.1229_mRNA and bin11_IDBA_re-assembly_contigs.fa_assembly.RAST.CDS.1228 and bin11_IDBA_re-assembly_contigs.fa_assembly.RAST.CDS.1229 and bin11_IDBA_re-assembly_contigs.fa_assembly.RAST.CDS.1228_mRNA

2. CTP:alpha-D-glucose-1-phosphate cytidylyltransferase, EC 2.7.7.33
   CTP + Glucose-1-phosphate => PPi + CDP-glucose  (cytosol)
   Genes: bin11_IDBA_re-assembly_contigs.fa_assembly.RAST.CDS.435 and bin11_IDBA_re-assembly_contigs.fa_assembly.RAST.CDS.435_mRNA

3. UDP-D-glucuronate carboxy-lyase (UDP-D-xylose-forming), EC 4.1.1.35
   H+ + UDPglucuronate => CO2 + UDP-xylose  (cytosol)
   Genes: bin11_IDBA_re-assembly_contigs.fa_assembly.RAST.CDS.1019 and bin11_IDBA_re-assembly_contigs.fa_assembly.RAST.CDS.1019_mRNA

Subsystem: Starch and sucrose metabolism